Transport [c, v] in Saccharomyces cerevisiae S288C
Subsystem of The Consensus Genome-Scale Metabolic Model of Yeast (hongzhonglu/digital_cell_course), a genome-scale metabolic model of Saccharomyces cerevisiae S288C. It holds 36 reactions and 10 genes.

- ATP [cytoplasm] + H2O [cytoplasm] + taurocholic acid [cytoplasm] → ADP [cytoplasm] + H+ [cytoplasm] + phosphate [cytoplasm] + taurocholic acid [vacuole]. taurcholate via ABC system, encoded by YBT1. PMID 9182565.
- glycogen [cytoplasm] → glycogen [vacuole]. glycogen vacuolar 'transport' via autophagy, no gene assigned. PMID 11486014.
- H+ [vacuole] + L-asparagine [cytoplasm] → H+ [cytoplasm] + L-asparagine [vacuole]. L-asparagine transport, encoded by AVT1. PMID 11274162.
- H+ [vacuole] + L-glutamine [cytoplasm] → H+ [cytoplasm] + L-glutamine [vacuole]. L-glutamine transport, encoded by AVT1. PMID 11274162.
- H+ [vacuole] + L-isoleucine [cytoplasm] → H+ [cytoplasm] + L-isoleucine [vacuole]. L-isoleucine transport, encoded by AVT1. PMID 11274162.
- H+ [vacuole] + L-leucine [cytoplasm] → H+ [cytoplasm] + L-leucine [vacuole]. L-leucine transport, vacuoluar, encoded by AVT1. PMID 11274162.
- H+ [vacuole] + L-tyrosine [cytoplasm] → H+ [cytoplasm] + L-tyrosine [vacuole]. L-tyrosine transport, encoded by VBA2 or AVT1. PMID 15572352.
- H+ [vacuole] + putrescine [cytoplasm] ⇌ H+ [cytoplasm] + putrescine [vacuole]. putrescine transport, encoded by TPO1 or TPO4. PMID 11171066.
- H+ [vacuole] + spermidine [cytoplasm] ⇌ H+ [cytoplasm] + spermidine [vacuole]. spermidine transport, encoded by TPO1 or TPO4. PMID 11171066.
- H+ [vacuole] + spermine [cytoplasm] ⇌ H+ [cytoplasm] + spermine [vacuole]. spermine transport, encoded by TPO2 or TPO1 or TPO4 or TPO3. PMID 11171066.
- H+ [cytoplasm] ⇌ H+ [vacuole]. H+ diffusion, no gene assigned.
- trehalose [cytoplasm] ⇌ trehalose [vacuole]. trehalose vacuolar transport, no gene assigned.
- H2O [cytoplasm] ⇌ H2O [vacuole]. water diffusion, no gene assigned.
- L-arginine [vacuole] ⇌ L-arginine [cytoplasm]. Probable vacuolar amino acid transporter YPQ3 (PQ-loop repeat-containing protein 3) (Protein RTC2) (Restriction of telomere capping protein 2), encoded by RTC2 or YPQ2. added after new annotation (PR #142)
- L-histidine [vacuole] ⇌ L-histidine [cytoplasm]. Probable vacuolar amino acid transporter YPQ3 (PQ-loop repeat-containing protein 3) (Protein RTC2) (Restriction of telomere capping protein 2), encoded by RTC2 or YPQ2. added after new annotation (PR #142)
- L-lysine [vacuole] ⇌ L-lysine [cytoplasm]. Probable vacuolar amino acid transporter YPQ3 (PQ-loop repeat-containing protein 3) (Protein RTC2) (Restriction of telomere capping protein 2), encoded by RTC2 or YPQ2. added after new annotation (PR #142)
- sodium [vacuole] + potassium [vacuole] + chloride [vacuole] ⇌ potassium [cytoplasm] + sodium [cytoplasm] + chloride [cytoplasm]. Vacuolar cation-chloride cotransporter 1 (Vacuolar homolog of CCC family protein 1) (EC 3.6.3.7), encoded by VHC1. added after new annotation (PR #142)
- H+ [cytoplasm] + Ala-Glu [cytoplasm] ⇌ H+ [vacuole] + Ala-Glu [vacuole]. L-alanyl-L-glutamate transport in via proton symport, no gene assigned. added after the Biolog update (PR #149); rhea:35131;Ala-Glu_N Source
- H+ [cytoplasm] + Ala-Thr [cytoplasm] ⇌ H+ [vacuole] + Ala-Thr [vacuole]. Ala-Thr transport via proton symport, no gene assigned. added after the Biolog update (PR #149); Ala-Thr_N Source
- H+ [cytoplasm] + Gly-Met [cytoplasm] ⇌ H+ [vacuole] + Gly-Met [vacuole]. Gly-Met transport via proton symport, no gene assigned. added after the Biolog update (PR #149); seed:rxn12552;Gly-Met_N Source
- H+ [cytoplasm] + Gly-Gln [cytoplasm] ⇌ H+ [vacuole] + Gly-Gln [vacuole]. Gly-Gln transport via proton symport, no gene assigned. added after the Biolog update (PR #149); seed:rxn12555;Gly-Gln_N Source
- H+ [cytoplasm] + Ala-Gln [cytoplasm] ⇌ H+ [vacuole] + Ala-Gln [vacuole]. Ala-Gln transport via proton symport, no gene assigned. added after the Biolog update (PR #149); seed:rxn12568;Ala-Gln_N Source
- H+ [cytoplasm] + Ala-His [cytoplasm] ⇌ H+ [vacuole] + Ala-His [vacuole]. Ala-His transport via proton symport, no gene assigned. added after the Biolog update (PR #149); seed:rxn12594;Ala-His_N Source
- H+ [cytoplasm] + Ala-Asp [cytoplasm] ⇌ H+ [vacuole] + Ala-Asp [vacuole]. ala-L-asp-L transport via proton symport, no gene assigned. added after the Biolog update (PR #149); seed:rxn12628;Ala-Asp_N Source
- H+ [cytoplasm] + Gly-Glu [cytoplasm] ⇌ H+ [vacuole] + Gly-Glu [vacuole]. Gly-Glu transport via proton symport (cytosol to vacuole), no gene assigned. added after the Biolog update (PR #149); Gly-Glu_N Source
- L-methionine [cytoplasm] ⇌ L-methionine [vacuole]. L-methionine transport, vacuoluar, no gene assigned. added after the Biolog update (PR #149); L-methionine_N Source
- L-threonine [cytoplasm] ⇌ L-threonine [vacuole]. L-threonine transport, vacuoluar, no gene assigned. added after the Biolog update (PR #149); L-threonine_N Source
- H+ [cytoplasm] + Met-Ala [cytoplasm] ⇌ H+ [vacuole] + Met-Ala [vacuole]. Met-Ala transport via proton symport (cytosol to vacuole), no gene assigned. added after the Biolog update (PR #149); Met-Ala_N Source
- H+ [cytoplasm] + Ala-Leu [cytoplasm] ⇌ H+ [vacuole] + Ala-Leu [vacuole]. Ala-Leu transport via proton symport (cytosol to vacuole), no gene assigned. added after the Biolog update (PR #149); Ala-Leu_N Source
- H+ [cytoplasm] + Ala-Gly [cytoplasm] ⇌ H+ [vacuole] + Ala-Gly [vacuole]. L-alanylglycine transport via proton antiport, no gene assigned. added after the Biolog update (PR #149); seed:rxn12625;Ala-Gly_N Source
- H+ [cytoplasm] + Gly-Asn [cytoplasm] ⇌ H+ [vacuole] + Gly-Asn [vacuole]. Gly-Asn transport via proton symport, no gene assigned. added after the Biolog update (PR #149); Gly-Asn_N Source
- H+ [cytoplasm] + L-alanine [cytoplasm] ⇌ H+ [vacuole] + L-alanine [vacuole]. L-alanine transport in via proton symport, no gene assigned. added after the Biolog update (PR #149); rhea:29443;L-alanine_N Source
- H+ [cytoplasm] + L-glycine [cytoplasm] ⇌ H+ [vacuole] + L-glycine [vacuole]. Glycine transport (vacuole), no gene assigned. added after the Biolog update (PR #149); rhea:28899;L-glycine_N Source
- ATP [cytoplasm] + ADP [vacuole] ⇌ ADP [cytoplasm] + ATP [vacuole]. ATP transport (EC 2.7.4.6), no gene assigned. added after Gapfilling (PR #185); rhea:34999; unknown transporter
- D-mannose 6-phosphate [cytoplasm] ⇌ D-mannose 6-phosphate [vacuole]. D-mannose 6-phosphate transport, no gene assigned. added after Gapfilling (PR #185); seed:rxn08880; unknown transporter
- H+ [vacuole] + polyphosphate [vacuole] ⇌ H+ [cytoplasm] + polyphosphate [cytoplasm]. polyphosphate transport, v-c, no gene assigned. Volatile esters and polyphosphate curation (PR #337)